One subsystem of F3R11 (sirno/niche_expansion_data), a genome-scale metabolic model of an organism or community that the file does not name: 29 reactions and 14 genes.
The model file names no subsystems; reactions are grouped by the subsystem or pathway that their identifiers have in BiGG, VMH, KEGG or MetaCyc, so a group may be only a fragment of its pathway.

1. 4-hydroxybenzaldehyde transport via diffusion (extracellular to periplasm)
   4-Hydroxybenzaldehyde [extracellular space] ⇌ 4-Hydroxybenzaldehyde [periplasm]
   Genes: SEED_fig_6666666_289137_peg_2177 or SEED_fig_6666666_289137_peg_2553

2. Butanol transport via diffusion (extracellular to periplasm)
   Butanol [extracellular space] ⇌ Butanol [periplasm]
   Genes: SEED_fig_6666666_289137_peg_2177 or SEED_fig_6666666_289137_peg_2553

3. Benzaldehyde transport via diffusion (Extra-organism to periplasm)
   Benzaldehyde [periplasm] ⇌ Benzaldehyde [extracellular space]
   Genes: SEED_fig_6666666_289137_peg_2177 or SEED_fig_6666666_289137_peg_2553

4. CHOLS LPAREN ex RPAREN
   Choline sulfate [extracellular space] ⇌ Choline sulfate [periplasm]
   Genes: SEED_fig_6666666_289137_peg_2953

5. Chloramphenicol transport via TolC system
   Chloramphenicol [periplasm] + H+ [periplasm] → H+ [cytosol] + Chloramphenicol [extracellular space]
   Genes: (SEED_fig_6666666_289137_peg_119 and SEED_fig_6666666_289137_peg_697) or (SEED_fig_6666666_289137_peg_2808 and SEED_fig_6666666_289137_peg_697) or (SEED_fig_6666666_289137_peg_119 and SEED_fig_6666666_289137_peg_1775 and SEED_fig_6666666_289137_peg_697) or (SEED_fig_6666666_289137_peg_119 and SEED_fig_6666666_289137_peg_2808 and SEED_fig_6666666_289137_peg_697)

6. Cromate transport via diffusion (extracellular to periplasm)
   Chromate [extracellular space] ⇌ Chromate [periplasm]
   Genes: SEED_fig_6666666_289137_peg_2177 or SEED_fig_6666666_289137_peg_2553

7. Fatty acid (dodecanoate) transport via facilitated irreversible diffusion (extracellular to periplasm)
   Dodecanoate (n-C12:0) [extracellular space] → Dodecanoate (n-C12:0) [periplasm]
   Genes: SEED_fig_6666666_289137_peg_2207

8. Doxorubicin transport via TolC system
   Doxorubicin [periplasm] + H+ [periplasm] → H+ [cytosol] + Doxorubicin [extracellular space]
   Genes: (SEED_fig_6666666_289137_peg_119 and SEED_fig_6666666_289137_peg_697) or (SEED_fig_6666666_289137_peg_2808 and SEED_fig_6666666_289137_peg_697) or (SEED_fig_6666666_289137_peg_119 and SEED_fig_6666666_289137_peg_1775 and SEED_fig_6666666_289137_peg_697) or (SEED_fig_6666666_289137_peg_119 and SEED_fig_6666666_289137_peg_2808 and SEED_fig_6666666_289137_peg_697)

9. Ferric-dicitrate transport via ton system (extracellular)
   Fe(III)dicitrate [extracellular space] + H+ [periplasm] → H+ [cytosol] + Fe(III)dicitrate [periplasm]
   Genes: SEED_fig_6666666_289137_peg_99 or (SEED_fig_6666666_289137_peg_98 and SEED_fig_6666666_289137_peg_99) or (SEED_fig_6666666_289137_peg_142 and SEED_fig_6666666_289137_peg_2597 and SEED_fig_6666666_289137_peg_99)

10. Fe-enterobactin transport via ton system (extracellular)
   Fe-enterobactin [extracellular space] + H+ [periplasm] → H+ [cytosol] + Fe-enterobactin [periplasm]
   Genes: SEED_fig_6666666_289137_peg_99 or (SEED_fig_6666666_289137_peg_142 and SEED_fig_6666666_289137_peg_99) or (SEED_fig_6666666_289137_peg_98 and SEED_fig_6666666_289137_peg_99)

11. Fusidic acid transport via TolC system
   Fusidic acid [periplasm] + H+ [periplasm] → H+ [cytosol] + Fusidic acid [extracellular space]
   Genes: (SEED_fig_6666666_289137_peg_119 and SEED_fig_6666666_289137_peg_697) or (SEED_fig_6666666_289137_peg_2808 and SEED_fig_6666666_289137_peg_697) or (SEED_fig_6666666_289137_peg_119 and SEED_fig_6666666_289137_peg_1775 and SEED_fig_6666666_289137_peg_697) or (SEED_fig_6666666_289137_peg_119 and SEED_fig_6666666_289137_peg_2808 and SEED_fig_6666666_289137_peg_697)

12. Guanine transport via diffusion (extracellular to periplasm)
   Guanine [extracellular space] ⇌ Guanine [periplasm]
   Genes: SEED_fig_6666666_289137_peg_2177 or SEED_fig_6666666_289137_peg_2553

13. Hexadecanoate transport via facilitated irreversible diffusion (extracellular to periplasm)
   Hexadecanoate (n-C16:0) [extracellular space] → Hexadecanoate (n-C16:0) [periplasm]
   Genes: SEED_fig_6666666_289137_peg_2207

14. Hexadecenoate transport via facilitated irreversible diffusion (extracellular to periplasm)
   Hexadecenoate (n-C16:1) [extracellular space] → Hexadecenoate (n-C16:1) [periplasm]
   Genes: SEED_fig_6666666_289137_peg_2207

15. L-cysteate transport via ABC system  (extracellular to periplasm)
   L-Cysteate [extracellular space] ⇌ L-Cysteate [periplasm]
   Genes: SEED_fig_6666666_289137_peg_2177 or SEED_fig_6666666_289137_peg_2553

16. Maltohexaose transport via diffusion (extracellular to periplasm) irreversible
   Maltohexaose [extracellular space] → Maltohexaose [periplasm]

17. Minocycline transport via TolC system
   H+ [periplasm] + Minocycline [periplasm] → H+ [cytosol] + Minocycline [extracellular space]
   Genes: (SEED_fig_6666666_289137_peg_119 and SEED_fig_6666666_289137_peg_697) or (SEED_fig_6666666_289137_peg_2808 and SEED_fig_6666666_289137_peg_697) or (SEED_fig_6666666_289137_peg_119 and SEED_fig_6666666_289137_peg_1775 and SEED_fig_6666666_289137_peg_697) or (SEED_fig_6666666_289137_peg_119 and SEED_fig_6666666_289137_peg_2808 and SEED_fig_6666666_289137_peg_697)

18. Octadecanoate transport via facilitated irreversible diffusion (extracellular to periplasm)
   Octadecanoate (n-C18:0) [extracellular space] → Octadecanoate (n-C18:0) [periplasm]
   Genes: SEED_fig_6666666_289137_peg_2207

19. Octadecenoate (n-C18:1) transport via facilitated irreversible diffusion (extracellular to periplasm)
   Octadecenoate (n-C18:1) [extracellular space] → Octadecenoate (n-C18:1) [periplasm]
   Genes: SEED_fig_6666666_289137_peg_2207

20. Protoheme transport irreversible out via diffusion (periplasm to extracellular)
   Protoheme [periplasm] → Protoheme [extracellular space]

21. Salmochelin S4 Fe III transport via ton system extracellular
   H+ [periplasm] + Salmochelin-S4-Fe-III [extracellular space] → H+ [cytosol] + Salmochelin-S4-Fe-III [periplasm]
   Genes: SEED_fig_6666666_289137_peg_99 or (SEED_fig_6666666_289137_peg_2804 and SEED_fig_6666666_289137_peg_99) or (SEED_fig_6666666_289137_peg_98 and SEED_fig_6666666_289137_peg_99) or (SEED_fig_6666666_289137_peg_2804 and SEED_fig_6666666_289137_peg_98 and SEED_fig_6666666_289137_peg_99)

22. Toluene  outer membrane porin transport
   Toluene [extracellular space] ⇌ Toluene [periplasm]
   Genes: SEED_fig_6666666_289137_peg_1351 or SEED_fig_6666666_289137_peg_2177 or SEED_fig_6666666_289137_peg_2553

23. Tetradecanoate transport via facilitated irreversible diffusion (extracellular to periplasm)
   Tetradecanoate (n-C14:0) [extracellular space] → Tetradecanoate (n-C14:0) [periplasm]
   Genes: SEED_fig_6666666_289137_peg_2207

24. Tetradecenoate transport via facilitated irreversible diffusion (extracellular to periplasm)
   Tetradecenoate (n-C14:1) [extracellular space] → Tetradecenoate (n-C14:1) [periplasm]
   Genes: SEED_fig_6666666_289137_peg_2207

25. Tetracycline transport via TolC system
   H+ [periplasm] + Tetracycline [periplasm] → H+ [cytosol] + Tetracycline [extracellular space]
   Genes: (SEED_fig_6666666_289137_peg_119 and SEED_fig_6666666_289137_peg_697) or (SEED_fig_6666666_289137_peg_2808 and SEED_fig_6666666_289137_peg_697) or (SEED_fig_6666666_289137_peg_119 and SEED_fig_6666666_289137_peg_1775 and SEED_fig_6666666_289137_peg_697) or (SEED_fig_6666666_289137_peg_119 and SEED_fig_6666666_289137_peg_2808 and SEED_fig_6666666_289137_peg_697)

26. Novobiocin transport via diffusion (extracellular to periplasm)
   Novobiocin [extracellular space] ⇌ Novobiocin [periplasm]
   Genes: none (spontaneous)

27. Novobiocin transport via TolC system
   H+ [periplasm] + Novobiocin [periplasm] → H+ [cytosol] + Novobiocin [extracellular space]
   Genes: (SEED_fig_6666666_289137_peg_119 and SEED_fig_6666666_289137_peg_697) or (SEED_fig_6666666_289137_peg_2808 and SEED_fig_6666666_289137_peg_697) or (SEED_fig_6666666_289137_peg_119 and SEED_fig_6666666_289137_peg_1775 and SEED_fig_6666666_289137_peg_697) or (SEED_fig_6666666_289137_peg_119 and SEED_fig_6666666_289137_peg_2808 and SEED_fig_6666666_289137_peg_697)

28. Rifampin transport via diffusion (extracellular to periplasm)
   Rifampin [extracellular space] ⇌ Rifampin [periplasm]
   Genes: none (spontaneous)

29. Rifampin transport via TolC system
   H+ [periplasm] + Rifampin [periplasm] → H+ [cytosol] + Rifampin [extracellular space]
   Genes: (SEED_fig_6666666_289137_peg_119 and SEED_fig_6666666_289137_peg_697) or (SEED_fig_6666666_289137_peg_2808 and SEED_fig_6666666_289137_peg_697) or (SEED_fig_6666666_289137_peg_119 and SEED_fig_6666666_289137_peg_1775 and SEED_fig_6666666_289137_peg_697) or (SEED_fig_6666666_289137_peg_119 and SEED_fig_6666666_289137_peg_2808 and SEED_fig_6666666_289137_peg_697)

Genes: SEED_fig_6666666_289137_peg_2177, SEED_fig_6666666_289137_peg_2553, SEED_fig_6666666_289137_peg_2953, SEED_fig_6666666_289137_peg_119, SEED_fig_6666666_289137_peg_697, SEED_fig_6666666_289137_peg_2808, SEED_fig_6666666_289137_peg_1775, SEED_fig_6666666_289137_peg_2207, SEED_fig_6666666_289137_peg_99, SEED_fig_6666666_289137_peg_98, SEED_fig_6666666_289137_peg_142, SEED_fig_6666666_289137_peg_2597, SEED_fig_6666666_289137_peg_2804, SEED_fig_6666666_289137_peg_1351

Subsystem: Transport, Outer Membrane